85963.7 (emmamglass/Bacterial_Pathogens_GENRE_Database): Cysteine and methionine metabolism
Organism: Helicobacter pylori J99
19 reactions and 22 genes.
The model file names no subsystems; reactions are grouped by the subsystem or pathway that their identifiers have in BiGG, VMH, KEGG or MetaCyc, so a group may be only a fragment of its pathway.
Gene identifiers with a prefix, such as hpj:jhp_0098, appear to be sequence matches in KEGG and can belong to other species.

- L-Cystine + H2O <=> Thiocysteine + NH3 + Pyruvate in the cytosol. L-Cystine L-Cysteine-Lyase (Deaminating) (EC 4.4.1.1, 4.4.1.8), encoded by hpj:jhp_0098.
- (2R)-2-azaniumyl-4-{[(2R)-2-azaniumyl-2-carboxylatoethyl]sulfanyl}butanoate + H2O => Homocysteine + NH3 + Pyruvate in the cytosol. Beta-cystathionase (EC 4.4.1.8), encoded by hpj:jhp_0098.
- 5-Methyltetrahydrofolate + Homocysteine <=> L-Methionine + Tetrahydrofolate in the cytosol. 5-Methyltetrahydrofolate:L-homocysteine S-methyltransferase (EC 2.1.1.13), encoded by daa:AKL17_2636.
- 4-methylthio 2-oxobutyrate + L-Glutamate <=> 2-Oxoglutarate + L-Methionine in the cytosol. 2-keto-4-methylthiobutyrate transamination (EC 2.6.1.5, 2.6.1.57), encoded by mdv:C5Q96_00430.
- L-Cysteate + 2-Oxoglutarate <=> 3-Sulfopyruvate + L-Glutamate in the cytosol. L-Cysteate:2-oxoglutarate aminotransferase (EC 2.6.1.1), encoded by hpj:jhp_0615.
- 3-Sulfinoalanine + 2-Oxoglutarate <=> 3-Sulfinopyruvate + L-Glutamate in the cytosol. 3-Sulfino-L-Alanine:2-Oxoglutarate Aminotransferase (EC 2.6.1.1), encoded by hpj:jhp_0615.
- Mercaptopyruvate + L-Glutamate <=> 2-Oxoglutarate + L-Cysteine in the cytosol. CGT (EC 2.6.1.1, 2.6.1.3), encoded by hpj:jhp_0615.
- H2O + L-Cysteine => H2S + NH3 + Pyruvate + H+ in the cytosol. L-Cysteine Hydrogen-Sulfide-Lyase (Deaminating; Pyruvate-Forming) (EC 4.1.99.1, 4.4.1.1, 4.4.1.28), encoded by hpj:jhp_0098.
- H2S + O-Acetyl-L-serine => Acetate + L-Cysteine in the cytosol. Cysteine Synthase (EC 2.5.1.47, 2.5.1.65), encoded by hpj:jhp_0099.
- H2O + ATP + L-Methionine => Phosphate + PPi + S-Adenosyl-L-methionine + H+ in the cytosol. Methionine Adenosyltransferase (EC 2.5.1.6), encoded by hpj:jhp_0183.
- S-Adenosyl-L-methionine + DNA cytosine <=> S-Adenosyl-homocysteine + H+ + DNA 5-methylcytosine in the cytosol. DNA (cytosine-5-)-methyltransferase (EC 2.1.1.37), encoded by aarg:Aargi30884_20100 or mbh:MMB_0688 or hpj:jhp_0435 or gle:CJD39_08640 or sgq:SGLAD_v1c04160 or ank:AnaeK_3948 or leq:BCB68_09495 or hpj:jhp_1050 or hpyb:HPOKI102_02605 or hcn:HPB14_00245.
- H2O + S-Adenosyl-homocysteine <=> S-Ribosylhomocysteine + Adenine in the cytosol. S-Adenosyl-L-homocysteine homocysteinylribohydrolase (EC 3.2.2.9), encoded by hpj:jhp_0082.
- H2O + 5-Methylthioadenosine <=> 5-Methylthio-D-ribose + Adenine in the cytosol. 5'-methylthioadenosine nucleosidase (EC 3.2.2.16, 3.2.2.9), encoded by hpj:jhp_0082.
- S-Ribosylhomocysteine => N-(3-Oxododecanoyl)homoserine lactone + Homocysteine in the cytosol. S-(5-deoxy-D-ribos-5-yl)-L-homocysteine homocysteine-lyase[(4S)-4,5-dihydroxypentan-2,3-dione-forming] (EC 4.4.1.21), encoded by hpj:jhp_0097.
- methylthioribose-1-phosphate <=> methylthioribulose-1-phosphate in the cytosol. 5-Methylthio-5-deoxy-D-ribose-1-phosphate ketol-isomerase (EC 5.3.1.23), encoded by aae:aq_2114.
- L-Serine <=> Dehydroalanine + H2O in the cytosol. L-Serine hydro-lyase (deaminating) (EC 4.3.1.17), encoded by hpj:jhp_0120.
- Acetyl-CoA + L-Serine <=> CoA + O-Acetyl-L-serine in the cytosol. Serine Acetyltransferase (EC 2.3.1.30), encoded by hpj:jhp_1133.
- Putrescine + S-Adenosylmethioninamine <=> 5-Methylthioadenosine + Spermidine + H+ in the cytosol. Putrescine Aminopropyltransferase (EC 2.5.1.16), encoded by hpj:jhp_0771.
- Spermine + H+ + 5-Methylthioadenosine <=> Spermidine + S-Adenosylmethioninamine in the cytosol. S-Adenosylmethioninamine:Spermidine 3-Aminopropyltransferase (EC 2.5.1.16, 2.5.1.22), encoded by hpj:jhp_0771.